Cardiolipin Biosynthesis CL(20:4(5Z,8Z,11Z,14Z)/18:0/20:5(5Z,8Z,11Z,14Z,17Z)/16:1(9Z)) (SMP0238665)

Organism: Homo sapiens
Category: Metabolite Pathway / Metabolic

Summary
Cardiolipin (CL) is an important component of the inner mitochondrial membrane where it constitutes about 20% of the total lipid composition. It is essential for the optimal function of numerous enzymes that are involved in mitochondrial energy metabolism (Wikipedia). Cardiolipin biosynthesis occurs mainly in the mitochondria, but there also exists an alternative synthesis route for CDP-diacylglycerol that takes place in the endoplasmic reticulum. This second route may supplement this pathway. All membrane-localized enzymes are coloured dark green in the image. First, dihydroxyacetone phosphate (or glycerone phosphate) from glycolysis is used by the cytosolic enzyme glycerol-3-phosphate dehydrogenase [NAD(+)] to synthesize sn-glycerol 3-phosphate. Second, the mitochondrial outer membrane enzyme glycerol-3-phosphate acyltransferase esterifies an acyl-group to the sn-1 position of sn-glycerol 3-phosphate to form 1-acyl-sn-glycerol 3-phosphate (lysophosphatidic acid or LPA). Third, the enzyme 1-acyl-sn-glycerol-3-phosphate acyltransferase converts LPA into phosphatidic acid (PA or 1,2-diacyl-sn-glycerol 3-phosphate) by esterifying an acyl-group to the sn-2 position of the glycerol backbone. PA is then transferred to the inner mitochondrial membrane to continue cardiolipin synthesis. Fourth, magnesium-dependent phosphatidate cytidylyltransferase catalyzes the conversion of PA into CDP-diacylglycerol. Fifth, CDP-diacylglycerol--glycerol-3-phosphate 3-phosphatidyltransferase synthesizes phosphatidylglycerophosphate (PGP). Sixth, phosphatidylglycerophosphatase and protein-tyrosine phosphatase dephosphorylates PGP to form phosphatidylglycerol (PG). Last, cardiolipin synthase catalyzes the synthesis of cardiolipin by transferring a phosphatidyl group from a second CDP-diacylglycerol to PG. It requires a divalent metal cation cofactor.

Proteins
Glycerol-3-phosphate dehydrogenase [NAD(+)], cytoplasmic (GPD1, P21695); 1-Acyl-sn-glycerol-3-phosphate acyltransferase epsilon (AGPAT5, Q9NUQ2); Phosphatidate cytidylyltransferase 2 (CDS2, O95674); CDP-diacylglycerol--glycerol-3-phosphate 3-phosphatidyltransferase, mitochondrial (PGS1, Q32NB8); Phosphatidylglycerophosphatase and protein-tyrosine phosphatase 1 (PTPMT1, Q8WUK0); Cardiolipin synthase (CRLS1, Q9UJA2); Glycerol-3-phosphate acyltransferase

Genes in the diagram
GPAM

Metabolites
Arachidonyl-CoA; CDP-DG(20:4(5Z,8Z,11Z,14Z)/18:0); Coenzyme A; Cytidine monophosphate; Cytidine triphosphate; Dihydroxyacetone phosphate; Glycerol 3-phosphate; Hydrogen Ion; LysoPA(20:4(5Z,8Z,11Z,14Z)/0:0); NAD; NADH; PA(20:4(5Z,8Z,11Z,14Z)/18:0); PG(16:0/16:0); PGP(20:4(5Z,8Z,11Z,14Z)/18:0); Phosphate; Pyrophosphate; Stearoyl-CoA; Water

Reactions among these elements
1. Dihydroxyacetone phosphate + NADH => Glycerol 3-phosphate + NAD; catalyst: Glycerol-3-phosphate dehydrogenase [NAD(+)], cytoplasmic (GPD1)
2. Arachidonyl-CoA + Glycerol 3-phosphate => Coenzyme A + LysoPA(20:4(5Z,8Z,11Z,14Z)/0:0); catalyst: Glycerol-3-phosphate acyltransferase (GPAM)
3. LysoPA(20:4(5Z,8Z,11Z,14Z)/0:0) + Stearoyl-CoA => PA(20:4(5Z,8Z,11Z,14Z)/18:0) + Coenzyme A; catalyst: 1-Acyl-sn-glycerol-3-phosphate acyltransferase epsilon (AGPAT5)
4. Cytidine triphosphate + PA(20:4(5Z,8Z,11Z,14Z)/18:0) => Pyrophosphate + CDP-DG(20:4(5Z,8Z,11Z,14Z)/18:0); catalyst: Phosphatidate cytidylyltransferase 2 (CDS2)
5. CDP-DG(20:4(5Z,8Z,11Z,14Z)/18:0) + Glycerol 3-phosphate => PGP(20:4(5Z,8Z,11Z,14Z)/18:0) + Cytidine monophosphate; catalyst: CDP-diacylglycerol--glycerol-3-phosphate 3-phosphatidyltransferase, mitochondrial (PGS1)

References
PMID 16678169, PMID 21173190, PMID 22409430, PMID 18238778, PMID 16460752, PMID 24549054, PMID 7772607, PMID 14702039, PMID 17974005